Pathway: Metabolic pathways - Thermaerobacter sp. FW80 (part 1 of 5)
KEGG pathway thef01100
Organism: Thermaerobacter sp. FW80 (Prokaryotes > Bacteria > Clostridia > Thermaerobacter)
Genes are placed on KEGG's reference pathway by orthology. The organism may not use every step.
Class: Pathway map

[Fatty acid biosynthesis, elongation (module M00083, complete in this genome)]
(1) Acetyl-[acyl-carrier protein] + Malonyl-[acyl-carrier protein] <=> Acetoacetyl-[acp]. Acetyl-[acyl-carrier protein] + Malonyl-[acyl-carrier protein] <=> Acetoacetyl-[acp] + CO2 + Acyl-carrier protein (R04355, EC 2.3.1.179). Catalysed by 3-oxoacyl-[acyl-carrier-protein] synthase II: fabF (E1B22_08415).
(2) Acetoacetyl-[acp] <=> (3R)-3-Hydroxybutanoyl-[acyl-carrier protein]. (3R)-3-Hydroxybutanoyl-[acyl-carrier protein] + NADP+ <=> Acetoacetyl-[acp] + NADPH + H+ (R04533, EC 1.1.1.100). Catalysed by 3-oxoacyl-[acyl-carrier protein] reductase: E1B22_00570, E1B22_00975, E1B22_07305, fabG (E1B22_08405).
(3) (3R)-3-Hydroxybutanoyl-[acyl-carrier protein] <=> But-2-enoyl-[acyl-carrier protein]. (3R)-3-Hydroxybutanoyl-[acyl-carrier protein] <=> But-2-enoyl-[acyl-carrier protein] + H2O (R04428, EC 4.2.1.59). Catalysed by 3-hydroxyacyl-[acyl-carrier-protein] dehydratase: fabZ (E1B22_04465).
(4) But-2-enoyl-[acyl-carrier protein] <=> Butyryl-[acp]. Butyryl-[acp] + NAD+ <=> But-2-enoyl-[acyl-carrier protein] + NADH + H+ (R04429, EC 1.3.1.9). Catalysed by enoyl-[acyl-carrier protein] reductase I: E1B22_10200. Alternatively: Butyryl-[acp] + NADP+ <=> But-2-enoyl-[acyl-carrier protein] + NADPH + H+ (R04430, EC 1.3.1.10). Catalysed by enoyl-[acyl-carrier protein] reductase I: E1B22_10200.
(5) Butyryl-[acp] + Malonyl-[acyl-carrier protein] <=> 3-Oxohexanoyl-[acp]. Butyryl-[acp] + Malonyl-[acyl-carrier protein] <=> 3-Oxohexanoyl-[acp] + CO2 + Acyl-carrier protein (R04952, EC 2.3.1.179). Catalysed by 3-oxoacyl-[acyl-carrier-protein] synthase II: fabF.
(6) 3-Oxohexanoyl-[acp] <=> (3R)-3-Hydroxyhexanoyl-[acyl-carrier protein]. (3R)-3-Hydroxyhexanoyl-[acyl-carrier protein] + NADP+ <=> 3-Oxohexanoyl-[acp] + NADPH + H+ (R04953, EC 1.1.1.100). Catalysed by 3-oxoacyl-[acyl-carrier protein] reductase: E1B22_00570, E1B22_00975, E1B22_07305, fabG.
(7) (3R)-3-Hydroxyhexanoyl-[acyl-carrier protein] <=> trans-Hex-2-enoyl-[acp]. (3R)-3-Hydroxyhexanoyl-[acyl-carrier protein] <=> trans-Hex-2-enoyl-[acp] + H2O (R04954, EC 4.2.1.59). Catalysed by 3-hydroxyacyl-[acyl-carrier-protein] dehydratase: fabZ.
(8) trans-Hex-2-enoyl-[acp] <=> Hexanoyl-[acp]. Hexanoyl-[acp] + NAD+ <=> trans-Hex-2-enoyl-[acp] + NADH + H+ (R04955, EC 1.3.1.9). Catalysed by enoyl-[acyl-carrier protein] reductase I: E1B22_10200. Alternatively: Hexanoyl-[acp] + NADP+ <=> trans-Hex-2-enoyl-[acp] + NADPH + H+ (R04956, EC 1.3.1.10). Catalysed by enoyl-[acyl-carrier protein] reductase I: E1B22_10200.
(9) Hexanoyl-[acp] + Malonyl-[acyl-carrier protein] <=> 3-Oxooctanoyl-[acp]. Hexanoyl-[acp] + Malonyl-[acyl-carrier protein] <=> 3-Oxooctanoyl-[acp] + CO2 + Acyl-carrier protein (R04957, EC 2.3.1.179). Catalysed by 3-oxoacyl-[acyl-carrier-protein] synthase II: fabF.
(10) 3-Oxooctanoyl-[acp] <=> (3R)-3-Hydroxyoctanoyl-[acyl-carrier protein]. (3R)-3-Hydroxyoctanoyl-[acyl-carrier protein] + NADP+ <=> 3-Oxooctanoyl-[acp] + NADPH + H+ (R04536, EC 1.1.1.100). Catalysed by 3-oxoacyl-[acyl-carrier protein] reductase: E1B22_00570, E1B22_00975, E1B22_07305, fabG.
(11) (3R)-3-Hydroxyoctanoyl-[acyl-carrier protein] <=> trans-Oct-2-enoyl-[acp]. (3R)-3-Hydroxyoctanoyl-[acyl-carrier protein] <=> trans-Oct-2-enoyl-[acp] + H2O (R04537, EC 4.2.1.59). Catalysed by 3-hydroxyacyl-[acyl-carrier-protein] dehydratase: fabZ.
(12) trans-Oct-2-enoyl-[acp] <=> Octanoyl-[acp]. Octanoyl-[acp] + NAD+ <=> trans-Oct-2-enoyl-[acp] + NADH + H+ (R04958, EC 1.3.1.9). Catalysed by enoyl-[acyl-carrier protein] reductase I: E1B22_10200. Alternatively: Octanoyl-[acp] + NADP+ <=> trans-Oct-2-enoyl-[acp] + NADPH + H+ (R04959, EC 1.3.1.10). Catalysed by enoyl-[acyl-carrier protein] reductase I: E1B22_10200.
(13) Octanoyl-[acp] + Malonyl-[acyl-carrier protein] <=> 3-Oxodecanoyl-[acp]. Octanoyl-[acp] + Malonyl-[acyl-carrier protein] <=> 3-Oxodecanoyl-[acp] + CO2 + Acyl-carrier protein (R04960, EC 2.3.1.179). Catalysed by 3-oxoacyl-[acyl-carrier-protein] synthase II: fabF.
(14) 3-Oxodecanoyl-[acp] <=> (3R)-3-Hydroxydecanoyl-[acyl-carrier protein]. (3R)-3-Hydroxydecanoyl-[acyl-carrier protein] + NADP+ <=> 3-Oxodecanoyl-[acp] + NADPH (R04534, EC 1.1.1.100). Catalysed by 3-oxoacyl-[acyl-carrier protein] reductase: E1B22_00570, E1B22_00975, E1B22_07305, fabG.
(15) (3R)-3-Hydroxydecanoyl-[acyl-carrier protein] <=> trans-Dec-2-enoyl-[acp]. (3R)-3-Hydroxydecanoyl-[acyl-carrier protein] <=> trans-Dec-2-enoyl-[acp] + H2O (R04535, EC 4.2.1.59). Catalysed by 3-hydroxyacyl-[acyl-carrier-protein] dehydratase: fabZ.
(16) trans-Dec-2-enoyl-[acp] <=> Decanoyl-[acp]. Decanoyl-[acp] + NAD+ <=> trans-Dec-2-enoyl-[acp] + NADH + H+ (R04961, EC 1.3.1.9). Catalysed by enoyl-[acyl-carrier protein] reductase I: E1B22_10200. Alternatively: Decanoyl-[acp] + NADP+ <=> trans-Dec-2-enoyl-[acp] + NADPH + H+ (R04962, EC 1.3.1.10). Catalysed by enoyl-[acyl-carrier protein] reductase I: E1B22_10200.
(17) Decanoyl-[acp] + Malonyl-[acyl-carrier protein] <=> 3-Oxododecanoyl-[acp]. Decanoyl-[acp] + Malonyl-[acyl-carrier protein] <=> 3-Oxododecanoyl-[acp] + CO2 + Acyl-carrier protein (R04963, EC 2.3.1.179). Catalysed by 3-oxoacyl-[acyl-carrier-protein] synthase II: fabF.
(18) 3-Oxododecanoyl-[acp] <=> (3R)-3-Hydroxydodecanoyl-[acyl-carrier protein]. (3R)-3-Hydroxydodecanoyl-[acyl-carrier protein] + NADP+ <=> 3-Oxododecanoyl-[acp] + NADPH + H+ (R04964, EC 1.1.1.100). Catalysed by 3-oxoacyl-[acyl-carrier protein] reductase: E1B22_00570, E1B22_00975, E1B22_07305, fabG.
(19) (3R)-3-Hydroxydodecanoyl-[acyl-carrier protein] <=> trans-Dodec-2-enoyl-[acp]. (3R)-3-Hydroxydodecanoyl-[acyl-carrier protein] <=> trans-Dodec-2-enoyl-[acp] + H2O (R04965, EC 4.2.1.59). Catalysed by 3-hydroxyacyl-[acyl-carrier-protein] dehydratase: fabZ.
(20) trans-Dodec-2-enoyl-[acp] <=> Dodecanoyl-[acyl-carrier protein]. Dodecanoyl-[acyl-carrier protein] + NAD+ <=> trans-Dodec-2-enoyl-[acp] + NADH + H+ (R04724, EC 1.3.1.9). Catalysed by enoyl-[acyl-carrier protein] reductase I: E1B22_10200. Alternatively: Dodecanoyl-[acyl-carrier protein] + NADP+ <=> trans-Dodec-2-enoyl-[acp] + NADPH + H+ (R04725, EC 1.3.1.10). Catalysed by enoyl-[acyl-carrier protein] reductase I: E1B22_10200.
(21) Dodecanoyl-[acyl-carrier protein] + Malonyl-[acyl-carrier protein] <=> 3-Oxotetradecanoyl-[acp]. Dodecanoyl-[acyl-carrier protein] + Malonyl-[acyl-carrier protein] <=> 3-Oxotetradecanoyl-[acp] + CO2 + Acyl-carrier protein (R04726, EC 2.3.1.179). Catalysed by 3-oxoacyl-[acyl-carrier-protein] synthase II: fabF.
(22) 3-Oxotetradecanoyl-[acp] <=> (3R)-3-Hydroxytetradecanoyl-[acyl-carrier protein]. (3R)-3-Hydroxytetradecanoyl-[acyl-carrier protein] + NADP+ <=> 3-Oxotetradecanoyl-[acp] + NADPH + H+ (R04566, EC 1.1.1.100). Catalysed by 3-oxoacyl-[acyl-carrier protein] reductase: E1B22_00570, E1B22_00975, E1B22_07305, fabG.
(23) (3R)-3-Hydroxytetradecanoyl-[acyl-carrier protein] <=> trans-Tetradec-2-enoyl-[acp]. (3R)-3-Hydroxytetradecanoyl-[acyl-carrier protein] <=> trans-Tetradec-2-enoyl-[acp] + H2O (R04568, EC 4.2.1.59). Catalysed by 3-hydroxyacyl-[acyl-carrier-protein] dehydratase: fabZ.
(24) trans-Tetradec-2-enoyl-[acp] <=> Tetradecanoyl-[acp]. Tetradecanoyl-[acp] + NAD+ <=> trans-Tetradec-2-enoyl-[acp] + NADH + H+ (R04966, EC 1.3.1.9). Catalysed by enoyl-[acyl-carrier protein] reductase I: E1B22_10200. Alternatively: Tetradecanoyl-[acp] + NADP+ <=> trans-Tetradec-2-enoyl-[acp] + NADPH + H+ (R04967, EC 1.3.1.10). Catalysed by enoyl-[acyl-carrier protein] reductase I: E1B22_10200.
(25) Tetradecanoyl-[acp] + Malonyl-[acyl-carrier protein] <=> 3-Oxohexadecanoyl-[acp]. Tetradecanoyl-[acp] + Malonyl-[acyl-carrier protein] <=> 3-Oxohexadecanoyl-[acp] + CO2 + Acyl-carrier protein (R04968, EC 2.3.1.179). Catalysed by 3-oxoacyl-[acyl-carrier-protein] synthase II: fabF.
(26) 3-Oxohexadecanoyl-[acp] <=> (3R)-3-Hydroxypalmitoyl-[acyl-carrier protein]. (3R)-3-Hydroxypalmitoyl-[acyl-carrier protein] + NADP+ <=> 3-Oxohexadecanoyl-[acp] + NADPH + H+ (R04543, EC 1.1.1.100). Catalysed by 3-oxoacyl-[acyl-carrier protein] reductase: E1B22_00570, E1B22_00975, E1B22_07305, fabG.
(27) (3R)-3-Hydroxypalmitoyl-[acyl-carrier protein] <=> trans-Hexadec-2-enoyl-[acp]. (3R)-3-Hydroxypalmitoyl-[acyl-carrier protein] <=> trans-Hexadec-2-enoyl-[acp] + H2O (R04544, EC 4.2.1.59). Catalysed by 3-hydroxyacyl-[acyl-carrier-protein] dehydratase: fabZ.
(28) trans-Hexadec-2-enoyl-[acp] <=> Hexadecanoyl-[acp]. Hexadecanoyl-[acp] + NAD+ <=> trans-Hexadec-2-enoyl-[acp] + NADH + H+ (R04969, EC 1.3.1.9). Catalysed by enoyl-[acyl-carrier protein] reductase I: E1B22_10200. Alternatively: Hexadecanoyl-[acp] + NADP+ <=> trans-Hexadec-2-enoyl-[acp] + NADPH + H+ (R04970, EC 1.3.1.10). Catalysed by enoyl-[acyl-carrier protein] reductase I: E1B22_10200.

[beta-Oxidation (module M00087, complete in this genome)]
(1) Palmitoyl-CoA <=> trans-Hexadec-2-enoyl-CoA. Palmitoyl-CoA + FAD <=> trans-Hexadec-2-enoyl-CoA + FADH2 (R01279, EC 1.3.8.7). Catalysed by acyl-CoA dehydrogenase: E1B22_00630.
(2) trans-Hexadec-2-enoyl-CoA <=> (S)-3-Hydroxyhexadecanoyl-CoA. (S)-3-Hydroxyhexadecanoyl-CoA <=> trans-Hexadec-2-enoyl-CoA + H2O (R04738, EC 4.2.1.17). Catalysed by enoyl-CoA hydratase: E1B22_10635.
(3) (S)-3-Hydroxyhexadecanoyl-CoA <=> 3-Oxopalmitoyl-CoA. (S)-3-Hydroxyhexadecanoyl-CoA + NAD+ <=> 3-Oxopalmitoyl-CoA + NADH + H+ (R04737, EC 1.1.1.35). Catalysed by 3-hydroxyacyl-CoA dehydrogenase: E1B22_08160.
(4) 3-Oxopalmitoyl-CoA <=> Tetradecanoyl-CoA + Acetyl-CoA. Tetradecanoyl-CoA + Acetyl-CoA <=> CoA + 3-Oxopalmitoyl-CoA (R03991, EC 2.3.1.16). Catalysed by acetyl-CoA acyltransferase: E1B22_05620, E1B22_08165.
(5) Tetradecanoyl-CoA <=> trans-Tetradec-2-enoyl-CoA. Tetradecanoyl-CoA + FAD <=> trans-Tetradec-2-enoyl-CoA + FADH2 (R03990, EC 1.3.8.7). Catalysed by acyl-CoA dehydrogenase: E1B22_00630.
(6) trans-Tetradec-2-enoyl-CoA <=> (S)-3-Hydroxytetradecanoyl-CoA. (S)-3-Hydroxytetradecanoyl-CoA <=> trans-Tetradec-2-enoyl-CoA + H2O (R04740, EC 4.2.1.17). Catalysed by enoyl-CoA hydratase: E1B22_10635.
(7) (S)-3-Hydroxytetradecanoyl-CoA <=> 3-Oxotetradecanoyl-CoA. (S)-3-Hydroxytetradecanoyl-CoA + NAD+ <=> 3-Oxotetradecanoyl-CoA + NADH (R04739, EC 1.1.1.35). Catalysed by 3-hydroxyacyl-CoA dehydrogenase: E1B22_08160.
(8) 3-Oxotetradecanoyl-CoA <=> Lauroyl-CoA + Acetyl-CoA. Lauroyl-CoA + Acetyl-CoA <=> CoA + 3-Oxotetradecanoyl-CoA (R03858, EC 2.3.1.16). Catalysed by acetyl-CoA acyltransferase: E1B22_05620, E1B22_08165.
(9) Lauroyl-CoA <=> 2-trans-Dodecenoyl-CoA. Lauroyl-CoA + FAD <=> 2-trans-Dodecenoyl-CoA + FADH2 (R03857, EC 1.3.8.7). Catalysed by acyl-CoA dehydrogenase: E1B22_00630.
(10) 2-trans-Dodecenoyl-CoA <=> (S)-3-Hydroxydodecanoyl-CoA. (S)-3-Hydroxydodecanoyl-CoA <=> 2-trans-Dodecenoyl-CoA + H2O (R04170, EC 4.2.1.17). Catalysed by enoyl-CoA hydratase: E1B22_10635.
(11) (S)-3-Hydroxydodecanoyl-CoA <=> 3-Oxododecanoyl-CoA. (S)-3-Hydroxydodecanoyl-CoA + NAD+ <=> 3-Oxododecanoyl-CoA + NADH + H+ (R04741, EC 1.1.1.35). Catalysed by 3-hydroxyacyl-CoA dehydrogenase: E1B22_08160.
(12) 3-Oxododecanoyl-CoA <=> Decanoyl-CoA + Acetyl-CoA. Decanoyl-CoA + Acetyl-CoA <=> CoA + 3-Oxododecanoyl-CoA (R04742, EC 2.3.1.16). Catalysed by acetyl-CoA acyltransferase: E1B22_05620, E1B22_08165.
(13) Decanoyl-CoA <=> trans-Dec-2-enoyl-CoA. Decanoyl-CoA + FAD <=> trans-Dec-2-enoyl-CoA + FADH2 (R04754, EC 1.3.8.7). Catalysed by acyl-CoA dehydrogenase: E1B22_00630.
(14) trans-Dec-2-enoyl-CoA <=> (S)-Hydroxydecanoyl-CoA. (S)-Hydroxydecanoyl-CoA <=> trans-Dec-2-enoyl-CoA + H2O (R04744, EC 4.2.1.17). Catalysed by enoyl-CoA hydratase: E1B22_10635.
(15) (S)-Hydroxydecanoyl-CoA <=> 3-Oxodecanoyl-CoA. (S)-Hydroxydecanoyl-CoA + NAD+ <=> 3-Oxodecanoyl-CoA + NADH + H+ (R04743, EC 1.1.1.35). Catalysed by 3-hydroxyacyl-CoA dehydrogenase: E1B22_08160.
(16) 3-Oxodecanoyl-CoA <=> Octanoyl-CoA + Acetyl-CoA. Octanoyl-CoA + Acetyl-CoA <=> CoA + 3-Oxodecanoyl-CoA (R03778, EC 2.3.1.16). Catalysed by acetyl-CoA acyltransferase: E1B22_05620, E1B22_08165.
(17) Octanoyl-CoA <=> trans-Oct-2-enoyl-CoA. Octanoyl-CoA + FAD <=> trans-Oct-2-enoyl-CoA + FADH2 (R03777, EC 1.3.8.7). Catalysed by acyl-CoA dehydrogenase: E1B22_00630.
(18) trans-Oct-2-enoyl-CoA <=> (S)-3-Hydroxyoctanoyl-CoA. (S)-3-Hydroxyoctanoyl-CoA <=> trans-Oct-2-enoyl-CoA + H2O (R04746, EC 4.2.1.17). Catalysed by enoyl-CoA hydratase: E1B22_10635.
(19) (S)-3-Hydroxyoctanoyl-CoA <=> 3-Oxooctanoyl-CoA. (S)-3-Hydroxyoctanoyl-CoA + NAD+ <=> 3-Oxooctanoyl-CoA + NADH + H+ (R04745, EC 1.1.1.35). Catalysed by 3-hydroxyacyl-CoA dehydrogenase: E1B22_08160.
(20) 3-Oxooctanoyl-CoA <=> Hexanoyl-CoA + Acetyl-CoA. Hexanoyl-CoA + Acetyl-CoA <=> CoA + 3-Oxooctanoyl-CoA (R04747, EC 2.3.1.16). Catalysed by acetyl-CoA acyltransferase: E1B22_05620, E1B22_08165.
(21) Hexanoyl-CoA <=> trans-Hex-2-enoyl-CoA. Hexanoyl-CoA + FAD <=> trans-Hex-2-enoyl-CoA + FADH2 (R04751, EC 1.3.8.7). Catalysed by acyl-CoA dehydrogenase: E1B22_00630.
(22) trans-Hex-2-enoyl-CoA <=> (S)-Hydroxyhexanoyl-CoA. (S)-Hydroxyhexanoyl-CoA <=> trans-Hex-2-enoyl-CoA + H2O (R04749, EC 4.2.1.17). Catalysed by enoyl-CoA hydratase: E1B22_10635.
(23) (S)-Hydroxyhexanoyl-CoA <=> 3-Oxohexanoyl-CoA. (S)-Hydroxyhexanoyl-CoA + NAD+ <=> 3-Oxohexanoyl-CoA + NADH + H+ (R04748, EC 1.1.1.35). Catalysed by 3-hydroxyacyl-CoA dehydrogenase: E1B22_08160.
(24) 3-Oxohexanoyl-CoA <=> Butanoyl-CoA + Acetyl-CoA. Acetyl-CoA + Butanoyl-CoA <=> CoA + 3-Oxohexanoyl-CoA (R01177, EC 2.3.1.16, 2.3.1.9). Catalysed by acetyl-CoA C-acetyltransferase: E1B22_04975; acetyl-CoA acyltransferase: E1B22_05620, E1B22_08165.
(25) Butanoyl-CoA <=> Crotonoyl-CoA. Butanoyl-CoA + FAD <=> FADH2 + Crotonoyl-CoA (R01175, EC 1.3.8.7). Catalysed by acyl-CoA dehydrogenase: E1B22_00630.
(26) Crotonoyl-CoA <=> (S)-3-Hydroxybutanoyl-CoA. (S)-3-Hydroxybutanoyl-CoA <=> Crotonoyl-CoA + H2O (R03026, EC 4.2.1.150, 4.2.1.17). Catalysed by enoyl-CoA hydratase: E1B22_10635; short-chain-enoyl-CoA hydratase: E1B22_06240.
(27) (S)-3-Hydroxybutanoyl-CoA <=> Acetoacetyl-CoA. (S)-3-Hydroxybutanoyl-CoA + NAD+ <=> Acetoacetyl-CoA + NADH + H+ (R01975, EC 1.1.1.35). Catalysed by 3-hydroxyacyl-CoA dehydrogenase: E1B22_08160.
(28) Acetoacetyl-CoA <=> Acetyl-CoA. 2 Acetyl-CoA <=> CoA + Acetoacetyl-CoA (R00238, EC 2.3.1.16, 2.3.1.9). Catalysed by acetyl-CoA C-acetyltransferase: E1B22_04975; acetyl-CoA acyltransferase: E1B22_05620, E1B22_08165.

[Citrate cycle (TCA cycle, Krebs cycle) (module M00009, complete in this genome)]
(1) Acetyl-CoA + Oxaloacetate <=> Citrate. Citrate + CoA <=> Acetyl-CoA + H2O + Oxaloacetate (R00351, EC 2.3.3.1, 2.3.3.5). Catalysed by citrate synthase: mmgD (E1B22_01455), E1B22_10170.
(2) Citrate <=> Isocitrate. Citrate <=> cis-Aconitate + H2O (R01325, EC 4.2.1.3). Catalysed by aconitate hydratase: E1B22_11940. Then: Isocitrate <=> cis-Aconitate + H2O (R01900, EC 4.2.1.3). Catalysed by aconitate hydratase: E1B22_11940. Alternatively: Citrate <=> Isocitrate (R01324, EC 4.2.1.3). Catalysed by aconitate hydratase: E1B22_11940.
(3) Isocitrate <=> 2-Oxoglutarate. Isocitrate + NADP+ <=> Oxalosuccinate + NADPH + H+ (R01899, EC 1.1.1.42). Catalysed by isocitrate dehydrogenase: E1B22_11935. Then: Oxalosuccinate <=> 2-Oxoglutarate + CO2 (R00268, EC 1.1.1.42). Catalysed by isocitrate dehydrogenase: E1B22_11935. Alternatively: Isocitrate + NADP+ <=> 2-Oxoglutarate + CO2 + NADPH + H+ (R00267, EC 1.1.1.42). Catalysed by isocitrate dehydrogenase: E1B22_11935.
(4) 2-Oxoglutarate + Enzyme N6-(lipoyl)lysine => [Dihydrolipoyllysine-residue succinyltransferase] S-succinyldihydrolipoyllysine. Reaction R00621 then R03316 or R01700. No gene is listed for this step.
(5) [Dihydrolipoyllysine-residue succinyltransferase] S-succinyldihydrolipoyllysine => Succinyl-CoA + Enzyme N6-(dihydrolipoyl)lysine. Reaction R02570. No gene is listed for this step.
(6) Enzyme N6-(dihydrolipoyl)lysine <=> Enzyme N6-(lipoyl)lysine. Enzyme N6-(dihydrolipoyl)lysine + NAD+ <=> Enzyme N6-(lipoyl)lysine + NADH + H+ (R07618, EC 1.8.1.4). Catalysed by dihydrolipoyl dehydrogenase: E1B22_00500, lpdA (E1B22_11865).
  Alternative to steps 4-5: 2-Oxoglutarate <=> Succinyl-CoA. 2 Reduced ferredoxin + Succinyl-CoA + CO2 + 2 H+ <=> 2 Oxidized ferredoxin + 2-Oxoglutarate + CoA (R01197, EC 1.2.7.11, 1.2.7.3). Catalysed by 2-oxoglutarate/2-oxoacid ferredoxin oxidoreductase subunit alpha: E1B22_10435, E1B22_10815, E1B22_11035; 2-oxoglutarate/2-oxoacid ferredoxin oxidoreductase subunit beta: E1B22_10440, E1B22_10810, E1B22_11040.
(7) Succinyl-CoA <=> Succinate. ATP + Succinate + CoA <=> ADP + Orthophosphate + Succinyl-CoA (R00405, EC 6.2.1.5). Catalysed by succinyl-CoA synthetase alpha subunit: sucD (E1B22_09950); succinyl-CoA synthetase beta subunit: sucC (E1B22_09955).
(8) Succinate <=> Fumarate. Quinone + Succinate <=> Hydroquinone + Fumarate (R02164, EC 1.3.5.1). Catalysed by succinate dehydrogenase flavoprotein subunit: E1B22_04130; succinate dehydrogenase iron-sulfur subunit: E1B22_04135; succinate dehydrogenase cytochrome b subunit: sdhC (E1B22_04120); succinate dehydrogenase membrane anchor subunit: E1B22_04125.
(9) Fumarate <=> (S)-Malate. (S)-Malate <=> Fumarate + H2O (R01082, EC 4.2.1.2). Catalysed by fumarate hydratase, class II: E1B22_11785.
(10) (S)-Malate <=> Oxaloacetate. (S)-Malate + NAD+ <=> Oxaloacetate + NADH + H+ (R00342, EC 1.1.1.37). Catalysed by malate dehydrogenase: mdh (E1B22_09965).

[Glycolysis (Embden-Meyerhof pathway), glucose => pyruvate (module M00001, complete in this genome)]
(1) alpha-D-Glucose <=> alpha-D-Glucose 6-phosphate. ATP + alpha-D-Glucose <=> ADP + alpha-D-Glucose 6-phosphate (R01786, EC 2.7.1.2). Catalysed by glucokinase: E1B22_06180.
(2) alpha-D-Glucose 6-phosphate <=> D-Fructose 6-phosphate (R13199, EC 5.3.1.9). Catalysed by glucose/mannose-6-phosphate isomerase: E1B22_05860.
(3) D-Fructose 6-phosphate <=> D-Fructose 1,6-bisphosphate. ATP + D-Fructose 6-phosphate <=> ADP + D-Fructose 1,6-bisphosphate (R00756, EC 2.7.1.11). Catalysed by 6-phosphofructokinase 1: pfkA (E1B22_05520).
(4) D-Fructose 1,6-bisphosphate <=> Glycerone phosphate + D-Glyceraldehyde 3-phosphate (R01068, EC 4.1.2.13). Catalysed by fructose 1,6-bisphosphate aldolase/phosphatase: E1B22_08095; fructose-bisphosphate aldolase, class II: E1B22_05955.
(5) Glycerone phosphate <=> D-Glyceraldehyde 3-phosphate. D-Glyceraldehyde 3-phosphate <=> Glycerone phosphate (R01015, EC 5.3.1.1). Catalysed by triosephosphate isomerase (TIM): E1B22_02960.
(6) D-Glyceraldehyde 3-phosphate <=> 3-Phospho-D-glyceroyl phosphate. D-Glyceraldehyde 3-phosphate + Orthophosphate + NAD+ <=> 3-Phospho-D-glyceroyl phosphate + NADH + H+ (R01061, EC 1.2.1.12). Catalysed by glyceraldehyde 3-phosphate dehydrogenase (phosphorylating): gap (E1B22_02970).
(7) 3-Phospho-D-glyceroyl phosphate <=> 3-Phospho-D-glycerate. ATP + 3-Phospho-D-glycerate <=> ADP + 3-Phospho-D-glyceroyl phosphate (R01512, EC 2.7.2.3). Catalysed by phosphoglycerate kinase: E1B22_02965.
(8) 3-Phospho-D-glycerate <=> 2-Phospho-D-glycerate. 2-Phospho-D-glycerate <=> 3-Phospho-D-glycerate (R01518, EC 5.4.2.12). Catalysed by 2,3-bisphosphoglycerate-independent phosphoglycerate mutase: E1B22_02955.
(9) 2-Phospho-D-glycerate <=> Phosphoenolpyruvate. 2-Phospho-D-glycerate <=> Phosphoenolpyruvate + H2O (R00658, EC 4.2.1.11). Catalysed by enolase 1/2/3: eno (E1B22_02950).
(10) Phosphoenolpyruvate <=> Pyruvate. ATP + Pyruvate <=> ADP + Phosphoenolpyruvate (R00200, EC 2.7.1.40). Catalysed by pyruvate kinase: pyk (E1B22_05525).

[Lysine biosynthesis, DAP aminotransferase pathway, aspartate => lysine (module M00527, complete in this genome)]
(1) L-Aspartate <=> 4-Phospho-L-aspartate. ATP + L-Aspartate <=> ADP + 4-Phospho-L-aspartate (R00480, EC 2.7.2.4). Catalysed by aspartate kinase: E1B22_05550, dapG (E1B22_08845).
(2) 4-Phospho-L-aspartate <=> L-Aspartate 4-semialdehyde. L-Aspartate 4-semialdehyde + Orthophosphate + NADP+ <=> 4-Phospho-L-aspartate + NADPH + H+ (R02291, EC 1.2.1.11). Catalysed by aspartate-semialdehyde dehydrogenase: E1B22_08840.
(3) L-Aspartate 4-semialdehyde <=> (2S,4S)-4-Hydroxy-2,3,4,5-tetrahydrodipicolinate. L-Aspartate 4-semialdehyde + Pyruvate <=> (2S,4S)-4-Hydroxy-2,3,4,5-tetrahydrodipicolinate + H2O (R10147, EC 4.3.3.7). Catalysed by 4-hydroxy-tetrahydrodipicolinate synthase: dapA (E1B22_08850).
(4) (2S,4S)-4-Hydroxy-2,3,4,5-tetrahydrodipicolinate <=> 2,3,4,5-Tetrahydrodipicolinate. 2,3,4,5-Tetrahydrodipicolinate + NAD+ + H2O <=> (2S,4S)-4-Hydroxy-2,3,4,5-tetrahydrodipicolinate + NADH + H+ (R04198, EC 1.17.1.8). Catalysed by 4-hydroxy-tetrahydrodipicolinate reductase: dapB (E1B22_08825). Alternatively: 2,3,4,5-Tetrahydrodipicolinate + NADP+ + H2O <=> (2S,4S)-4-Hydroxy-2,3,4,5-tetrahydrodipicolinate + NADPH + H+ (R04199, EC 1.17.1.8). Catalysed by 4-hydroxy-tetrahydrodipicolinate reductase: dapB.
(5) 2,3,4,5-Tetrahydrodipicolinate <=> LL-2,6-Diaminoheptanedioate. LL-2,6-Diaminoheptanedioate + 2-Oxoglutarate <=> 2,3,4,5-Tetrahydrodipicolinate + L-Glutamate + H2O (R07613, EC 2.6.1.83). Catalysed by LL-diaminopimelate aminotransferase: E1B22_08225.
(6) LL-2,6-Diaminoheptanedioate <=> meso-2,6-Diaminoheptanedioate (R02735, EC 5.1.1.7). Catalysed by diaminopimelate epimerase: E1B22_08220.
(7) meso-2,6-Diaminoheptanedioate <=> L-Lysine. meso-2,6-Diaminoheptanedioate <=> L-Lysine + CO2 (R00451, EC 4.1.1.20). Catalysed by diaminopimelate decarboxylase: lysA (E1B22_12045).

[Deoxyribonucleotide biosynthesis, ADP/GDP/CDP/UDP => dATP/dGTP/dCTP/dUTP (module M00053, complete in this genome)]
(1) ADP <=> dADP. dADP + Thioredoxin disulfide + H2O <=> Thioredoxin + ADP (R02017, EC 1.17.4.1). Catalysed by ribonucleoside-diphosphate reductase alpha chain: E1B22_01480, E1B22_05235; ribonucleoside-diphosphate reductase beta chain: E1B22_01475.
(2) dADP <=> dATP. ATP + dADP <=> ADP + dATP (R01137, EC 2.7.4.6). Catalysed by nucleoside-diphosphate kinase: E1B22_09155.
(3) New starting compound: GDP <=> dGDP. dGDP + Thioredoxin disulfide + H2O <=> GDP + Thioredoxin (R02019, EC 1.17.4.1). Catalysed by ribonucleoside-diphosphate reductase alpha chain: E1B22_01480, E1B22_05235; ribonucleoside-diphosphate reductase beta chain: E1B22_01475.
(4) dGDP <=> dGTP. ATP + dGDP <=> ADP + dGTP (R01857, EC 2.7.4.6). Catalysed by nucleoside-diphosphate kinase: E1B22_09155.
(5) New starting compound: CDP <=> dCDP. dCDP + Thioredoxin disulfide + H2O <=> Thioredoxin + CDP (R02024, EC 1.17.4.1). Catalysed by ribonucleoside-diphosphate reductase alpha chain: E1B22_01480, E1B22_05235; ribonucleoside-diphosphate reductase beta chain: E1B22_01475.
(6) dCDP <=> dCTP. ATP + dCDP <=> ADP + dCTP (R02326, EC 2.7.4.6). Catalysed by nucleoside-diphosphate kinase: E1B22_09155.
(7) New starting compound: UDP <=> dUDP. dUDP + Thioredoxin disulfide + H2O <=> Thioredoxin + UDP (R02018, EC 1.17.4.1). Catalysed by ribonucleoside-diphosphate reductase alpha chain: E1B22_01480, E1B22_05235; ribonucleoside-diphosphate reductase beta chain: E1B22_01475.
(8) dUDP <=> dUTP. ATP + dUDP <=> ADP + dUTP (R02331, EC 2.7.4.6). Catalysed by nucleoside-diphosphate kinase: E1B22_09155.

[Gluconeogenesis, oxaloacetate => fructose-6P (module M00003, complete in this genome)]
(1) Oxaloacetate <=> Phosphoenolpyruvate. ATP + Oxaloacetate <=> ADP + Phosphoenolpyruvate + CO2 (R00341, EC 4.1.1.49). Catalysed by phosphoenolpyruvate carboxykinase (ATP): pckA (E1B22_01095).
(2) Phosphoenolpyruvate <=> 2-Phospho-D-glycerate. Reaction R00658 (eno), as in step 9 of module M00001.
(3) 2-Phospho-D-glycerate <=> 3-Phospho-D-glycerate. Reaction R01518 (E1B22_02955), as in step 8 of module M00001.
(4) 3-Phospho-D-glycerate <=> 3-Phospho-D-glyceroyl phosphate. Reaction R01512 (E1B22_02965), as in step 7 of module M00001.
(5) 3-Phospho-D-glyceroyl phosphate <=> D-Glyceraldehyde 3-phosphate. Reaction R01061 (gap), as in step 6 of module M00001.
(6) D-Glyceraldehyde 3-phosphate <=> Glycerone phosphate. Reaction R01015 (E1B22_02960), as in step 5 of module M00001.
(7) Glycerone phosphate + D-Glyceraldehyde 3-phosphate <=> D-Fructose 1,6-bisphosphate. Reaction R01068 (E1B22_08095, E1B22_05955), as in step 4 of module M00001.
(8) D-Fructose 1,6-bisphosphate <=> D-Fructose 6-phosphate. D-Fructose 1,6-bisphosphate + H2O <=> D-Fructose 6-phosphate + Orthophosphate (R00762, EC 3.1.3.11). Catalysed by fructose 1,6-bisphosphate aldolase/phosphatase: E1B22_08095; fructose-1,6-bisphosphatase II: glpX (E1B22_05960).

[UDP-MurNAc biosynthesis, Fru-6P => UDP-MurNAc (module M00995, complete in this genome)]
(1) D-Fructose 6-phosphate <=> D-Glucosamine 6-phosphate. L-Glutamine + D-Fructose 6-phosphate <=> L-Glutamate + D-Glucosamine 6-phosphate (R00768, EC 2.6.1.16). Catalysed by glutamine---fructose-6-phosphate transaminase (isomerizing): glmS (E1B22_04780).
(2) D-Glucosamine 6-phosphate <=> alpha-D-Glucosamine 1-phosphate. alpha-D-Glucosamine 1-phosphate <=> D-Glucosamine 6-phosphate (R02060, EC 5.4.2.10). Catalysed by phosphoglucosamine mutase: E1B22_04775.
(3) alpha-D-Glucosamine 1-phosphate <=> N-Acetyl-alpha-D-glucosamine 1-phosphate. Acetyl-CoA + alpha-D-Glucosamine 1-phosphate <=> CoA + N-Acetyl-alpha-D-glucosamine 1-phosphate (R05332, EC 2.3.1.157). Catalysed by bifunctional UDP-N-acetylglucosamine pyrophosphorylase / glucosamine-1-phosphate N-acetyltransferase: glmU (E1B22_04000).
(4) N-Acetyl-alpha-D-glucosamine 1-phosphate <=> UDP-N-acetyl-alpha-D-glucosamine. UTP + N-Acetyl-alpha-D-glucosamine 1-phosphate <=> Diphosphate + UDP-N-acetyl-alpha-D-glucosamine (R00416, EC 2.7.7.23). Catalysed by bifunctional UDP-N-acetylglucosamine pyrophosphorylase / glucosamine-1-phosphate N-acetyltransferase: glmU.
(5) UDP-N-acetyl-alpha-D-glucosamine <=> UDP-N-acetyl-3-(1-carboxyvinyl)-D-glucosamine. Phosphoenolpyruvate + UDP-N-acetyl-alpha-D-glucosamine <=> UDP-N-acetyl-3-(1-carboxyvinyl)-D-glucosamine + Orthophosphate (R00660, EC 2.5.1.7). Catalysed by UDP-N-acetylglucosamine 1-carboxyvinyltransferase: murA (E1B22_04425).
(6) UDP-N-acetyl-3-(1-carboxyvinyl)-D-glucosamine <=> UDP-N-acetylmuramate. UDP-N-acetylmuramate + NAD+ <=> UDP-N-acetyl-3-(1-carboxyvinyl)-D-glucosamine + NADH + H+ (R03191, EC 1.3.1.98). Catalysed by UDP-N-acetylmuramate dehydrogenase: murB (E1B22_08005). Alternatively: UDP-N-acetylmuramate + NADP+ <=> UDP-N-acetyl-3-(1-carboxyvinyl)-D-glucosamine + NADPH + H+ (R03192, EC 1.3.1.98). Catalysed by UDP-N-acetylmuramate dehydrogenase: murB.

[Methylcitrate cycle (module M00982, complete in this genome)]
(1) Oxaloacetate + Propanoyl-CoA <=> 2-Methylcitrate. 2-Methylcitrate + CoA <=> Propanoyl-CoA + Oxaloacetate + H2O (R00931, EC 2.3.3.5). Catalysed by 2-methylcitrate synthase: E1B22_10170.
(2) 2-Methylcitrate <=> 2-Methyl-trans-aconitate. Reaction R11263. No gene is listed for this step.
(3) 2-Methyl-trans-aconitate <=> (Z)-But-2-ene-1,2,3-tricarboxylate. Reaction R11264. No gene is listed for this step.
  Alternative to steps 2-3: 2-Methylcitrate <=> (Z)-But-2-ene-1,2,3-tricarboxylate. 2-Methylcitrate <=> (Z)-But-2-ene-1,2,3-tricarboxylate + H2O (R04424, EC 4.2.1.79). Catalysed by 2-methylcitrate dehydratase: E1B22_01450.
(4) (Z)-But-2-ene-1,2,3-tricarboxylate <=> (2S,3R)-3-Hydroxybutane-1,2,3-tricarboxylate. (2S,3R)-3-Hydroxybutane-1,2,3-tricarboxylate <=> (Z)-But-2-ene-1,2,3-tricarboxylate + H2O (R04425, EC 4.2.1.99). Catalysed by aconitate hydratase A / 2-methylisocitrate dehydratase: E1B22_11940.
(5) (2S,3R)-3-Hydroxybutane-1,2,3-tricarboxylate <=> Succinate. (2S,3R)-3-Hydroxybutane-1,2,3-tricarboxylate <=> Pyruvate + Succinate (R00409, EC 4.1.3.30). Catalysed by isocitrate/methylisocitrate lyase: aceA (E1B22_00405); methylisocitrate lyase: E1B22_00990.
(6) Succinate <=> Fumarate. Reaction R02164 (E1B22_04130, E1B22_04135, sdhC, E1B22_04125), as in step 8 of module M00009.
(7) Fumarate <=> (S)-Malate. Reaction R01082 (E1B22_11785), as in step 9 of module M00009.
(8) (S)-Malate <=> Oxaloacetate. Reaction R00342 (mdh), as in step 10 of module M00009.

[Glyoxylate cycle (module M00012, complete in this genome)]
(1) Acetyl-CoA + Oxaloacetate <=> Citrate. Reaction R00351 (mmgD, E1B22_10170), as in step 1 of module M00009.
(2) Citrate <=> cis-Aconitate. Reaction R01325 (E1B22_11940), as in step 2 of module M00009.
(3) cis-Aconitate <=> Isocitrate. Reaction R01900 (E1B22_11940), as in step 2 of module M00009.
(4) Isocitrate <=> Glyoxylate. Isocitrate <=> Succinate + Glyoxylate (R00479, EC 4.1.3.1). Catalysed by isocitrate/methylisocitrate lyase: aceA.
(5) Acetyl-CoA + Glyoxylate <=> (S)-Malate. (S)-Malate + CoA <=> Acetyl-CoA + H2O + Glyoxylate (R00472, EC 2.3.3.9). Catalysed by malate synthase: E1B22_10580.
(6) (S)-Malate <=> Oxaloacetate. Reaction R00342 (mdh), as in step 10 of module M00009.

[Threonine biosynthesis, aspartate => homoserine => threonine (module M00018, complete in this genome)]
(1) L-Aspartate <=> 4-Phospho-L-aspartate. Reaction R00480 (E1B22_05550, dapG), as in step 1 of module M00527.
(2) 4-Phospho-L-aspartate <=> L-Aspartate 4-semialdehyde. Reaction R02291 (E1B22_08840), as in step 2 of module M00527.
(3) L-Aspartate 4-semialdehyde <=> L-Homoserine. L-Homoserine + NAD+ <=> L-Aspartate 4-semialdehyde + NADH + H+ (R01773, EC 1.1.1.3). Catalysed by homoserine dehydrogenase: E1B22_10070. Alternatively: L-Homoserine + NADP+ <=> L-Aspartate 4-semialdehyde + NADPH + H+ (R01775, EC 1.1.1.3). Catalysed by homoserine dehydrogenase: E1B22_10070.
(4) L-Homoserine <=> O-Phospho-L-homoserine. ATP + L-Homoserine <=> ADP + O-Phospho-L-homoserine (R01771, EC 2.7.1.39). Catalysed by homoserine kinase: thrB (E1B22_00185).
(5) O-Phospho-L-homoserine <=> L-Threonine. O-Phospho-L-homoserine + H2O <=> L-Threonine + Orthophosphate (R01466, EC 4.2.3.1). Catalysed by threonine synthase: E1B22_00190.

[Guanine ribonucleotide biosynthesis, IMP => GDP,GTP (module M00050, complete in this genome)]
(1) IMP <=> Xanthosine 5'-phosphate. IMP + NAD+ + H2O <=> Xanthosine 5'-phosphate + NADH + H+ (R01130, EC 1.1.1.205). Catalysed by IMP dehydrogenase: guaB (E1B22_04965).
(2) Xanthosine 5'-phosphate <=> GMP. ATP + Xanthosine 5'-phosphate + Ammonia <=> AMP + Diphosphate + GMP (R01230, EC 6.3.5.2). Catalysed by GMP synthase (glutamine-hydrolysing): guaA (E1B22_05005). Alternatively: ATP + Xanthosine 5'-phosphate + L-Glutamine + H2O <=> AMP + Diphosphate + GMP + L-Glutamate (R01231, EC 6.3.5.2). Catalysed by GMP synthase (glutamine-hydrolysing): guaA.
(3) GMP <=> GDP. ATP + GMP <=> ADP + GDP (R00332, EC 2.7.4.8). Catalysed by guanylate kinase: E1B22_08245.
(4) GDP <=> GTP. ATP + GDP <=> ADP + GTP (R00330, EC 2.7.4.6). Catalysed by nucleoside-diphosphate kinase: E1B22_09155.

[Pyrimidine ribonucleotide biosynthesis, UMP => UDP/UTP,CDP/CTP (module M00052, complete in this genome)]
(1) UMP <=> UDP. ATP + UMP <=> ADP + UDP (R00158, EC 2.7.4.22). Catalysed by uridylate kinase: E1B22_08695.
(2) UDP <=> UTP. ATP + UDP <=> ADP + UTP (R00156, EC 2.7.4.6). Catalysed by nucleoside-diphosphate kinase: E1B22_09155.
(3) UTP <=> CTP. ATP + UTP + Ammonia <=> ADP + Orthophosphate + CTP (R00571, EC 6.3.4.2). Catalysed by CTP synthase: E1B22_03470. Alternatively: ATP + UTP + L-Glutamine + H2O <=> ADP + Orthophosphate + CTP + L-Glutamate (R00573, EC 6.3.4.2). Catalysed by CTP synthase: E1B22_03470.
(4) CTP <=> CDP. ATP + CDP <=> ADP + CTP (R00570, EC 2.7.4.6). Catalysed by nucleoside-diphosphate kinase: E1B22_09155.

[Pentose phosphate pathway, non-oxidative phase, fructose-6P => ribose-5P (module M00007, complete in this genome)]
(1) D-Fructose 6-phosphate + D-Glyceraldehyde 3-phosphate <=> D-Erythrose 4-phosphate + D-Xylulose 5-phosphate (R01067, EC 2.2.1.1). Catalysed by transketolase: E1B22_01295, E1B22_01300.
(2) D-Erythrose 4-phosphate + D-Fructose 6-phosphate <=> Sedoheptulose 7-phosphate + D-Glyceraldehyde 3-phosphate. Sedoheptulose 7-phosphate + D-Glyceraldehyde 3-phosphate <=> D-Erythrose 4-phosphate + D-Fructose 6-phosphate (R08575, EC 2.2.1.2). Catalysed by transaldolase: fsa (E1B22_04320).
(3) Sedoheptulose 7-phosphate + D-Glyceraldehyde 3-phosphate <=> D-Ribose 5-phosphate + D-Xylulose 5-phosphate (R01641, EC 2.2.1.1). Catalysed by transketolase: E1B22_01295, E1B22_01300.
(4) D-Xylulose 5-phosphate <=> D-Ribulose 5-phosphate. D-Ribulose 5-phosphate <=> D-Xylulose 5-phosphate (R01529, EC 5.1.3.1). Catalysed by ribulose-phosphate 3-epimerase: rpe (E1B22_08305).
(5) D-Ribulose 5-phosphate <=> D-Ribose 5-phosphate. D-Ribose 5-phosphate <=> D-Ribulose 5-phosphate (R01056, EC 5.3.1.6). Catalysed by ribose 5-phosphate isomerase B: rpiB (E1B22_04360).

[Polyamine biosynthesis, arginine => agmatine => putrescine => spermidine (module M00133, complete in this genome)]
(1) L-Arginine <=> Agmatine. L-Arginine <=> Agmatine + CO2 (R00566, EC 4.1.1.19). Catalysed by arginine decarboxylase: E1B22_03490, E1B22_10330.
(2) Agmatine <=> Putrescine. Agmatine + H2O <=> Putrescine + Urea (R01157, EC 3.5.3.11). Catalysed by agmatinase: speB (E1B22_03480), E1B22_07000.
(3) New starting compound: S-Adenosyl-L-methionine <=> S-Adenosylmethioninamine. S-Adenosyl-L-methionine + H+ <=> S-Adenosylmethioninamine + CO2 (R00178, EC 4.1.1.50). Catalysed by S-adenosylmethionine decarboxylase: E1B22_09160.
(4) S-Adenosylmethioninamine + Putrescine <=> Spermidine. S-Adenosylmethioninamine + Putrescine <=> 5'-Methylthioadenosine + Spermidine (R01920, EC 2.5.1.16). Catalysed by spermidine synthase: speE (E1B22_02855), speE (E1B22_03485).

[Glycine cleavage system (module M00621, complete in this genome)]
(1) Glycine + Lipoylprotein <=> [Protein]-S8-aminomethyldihydrolipoyllysine + CO2 (R03425, EC 1.4.4.2). Catalysed by glycine cleavage system P protein (glycine dehydrogenase) subunit 1: E1B22_09610; glycine cleavage system P protein (glycine dehydrogenase) subunit 2: E1B22_09605.
